Generated from BioCyc Pathway/Genome Database (bernardnguyen/RetSynth): PWY-7108, PWY-6975, PWY-6977
Organism: an organism or community that the file does not name
3 reactions and 2 genes.

reaction | equation | compartment | EC | gene rule | PMID
RXN-12923: rxn03809 | S-adenosyl-L-methionine + erythromycin C -> S-adenosyl-L-homocysteine + erythromycin A + H+ | CCO-CYTOSOL | 2.1.1.254 | SACE_0728 | -
RXN-12924: rxn03821 | S-adenosyl-L-methionine + erythromycin D -> S-adenosyl-L-homocysteine + erythromycin B + H+ | CCO-CYTOSOL | 2.1.1.254 | SACE_0728 | -
RXN-12926: rxn03810 | erythromycin B + oxygen + NADPH + H+ -> erythromycin A + H2O + NADP+ | CCO-CYTOSOL | 1.14.13.154 | SACE_0713 | -